Plasmodium berghei ANKA_GCF_900002375.2.seed (wupeng1998/PEAR), a genome-scale metabolic model of Plasmodium berghei ANKA: subsystems with one or two reactions
The model file names no subsystems; reactions are grouped by the subsystem or pathway that their identifiers have in BiGG, VMH, KEGG or MetaCyc, so a group may be only a fragment of its pathway.

Fructose and mannose metabolism
- GDP-mannose → H2O + GDP-4-dehydro-D-rhamnose in the cytosol. GDP-mannose 4,6-hydro-lyase (GDP-4-dehydro-6-deoxy-D-mannose-forming) (EC 4.2.1.47), encoded by XP_034424059.1.
- D-mannose-6-phosphate ⇌ D-Mannose1-phosphate in the cytosol. D-Mannose 6-phosphate 1,6-phosphomutase (EC 5.4.2.8), encoded by XP_034420257.1 or XP_034422787.1.

(aminomethyl)phosphonate degradation
- H2O + PPi → 2 Phosphate + H+ in the cytosol. diphosphate phosphohydrolase (EC 3.6.1.1), encoded by XP_034420199.1.

Lipoic acid metabolism
- ATP + Lipoate → PPi + Lipoyl-AMP in the cytosol. ATP:lipoate adenylyltransferase (EC 2.7.7.63), encoded by XP_034423953.1.
- ATP + (R)-Lipoic acid → PPi + Lipoyl-AMP in the cytosol. ATP:lipoate adenylyltransferase (EC 2.7.7.63), encoded by XP_034423953.1.

superoxide radicals degradation
- O2 + H2O2 → 2 H+ + 2 O2- in the cytosol. Superoxide:superoxide oxidoreductase (EC 1.15.1.1), encoded by XP_034422431.1 or XP_034424049.1.

TCA cycle VII (acetate-producers)
- L-Malate + Ubiquinone-8 → Oxaloacetate + Ubiquinol-8 in the cytosol. FAD-dependent malate dehydrogenase (EC 1.1.5.4, 1.1.99.16), encoded by XP_034422370.1.

Aminoacyl-tRNA biosynthesis
- ATP + L-Proline + tRNA(Pro) → PPi + AMP + 2 H+ + L-Prolyl-tRNA(Pro) in the cytosol. L-Proline:tRNA(Pro) ligase (AMP-forming) (EC 6.1.1.15), encoded by XP_034421233.1.

heterolactic fermentation
- NAD + 6-Phospho-D-gluconate → NADH + CO2 + D-Ribulose5-phosphate in the cytosol. rxn11040 (EC 1.1.1.343, 1.1.1.44), encoded by XP_034423336.1.

ATP biosynthesis
- ADP [cytosol] + Phosphate [cytosol] + 4 H+ [extracellular] ⇌ H2O [cytosol] + ATP [cytosol] + 3 H+ [cytosol]. F(1)-ATPase (EC 3.6.3.14, 7.1.2.2), encoded by XP_034424328.1 and XP_034423920.1 and XP_034420021.1.

Propanoate metabolism
- CoA + Propionyladenylate → AMP + H+ + Propionyl-CoA in the cytosol. Propionyladenylate:CoA propionyltransferase (EC 6.2.1.1, 6.2.1.17), encoded by XP_034422472.1.

Butanoate metabolism
- ATP + CoA + Acetoacetate → PPi + AMP + H+ + Acetoacetyl-CoA in the cytosol. Acetoacetate:CoA ligase (AMP-forming) (EC 6.2.1.16), encoded by XP_034422394.1 or XP_034420001.1 or XP_034423073.1 or XP_034424360.1.

aerobic respiration I (cytochrome c)
- NADH + H+ + Ubiquinone-8 → NAD + Ubiquinol-8 in the cytosol. dihydronicotinamide adenine dinucleotide-coenzyme Q reductase (EC 1.6.5.2, 1.6.5.3, 1.6.5.9), encoded by XP_034421132.1.
- Succinate + Ubiquinone-8 ⇌ Fumarate + Ubiquinol-8 in the cytosol. fumarate reductase complex (i.e. FRD, involved in anaerobic respiration, repressed in aerobic respiration) (EC 1.3.5.1, 1.3.99.1), encoded by XP_034424112.1 or XP_034420423.1.

enterobacterial common antigen biosynthesis
- UDP-N-acetylglucosamine + Undecaprenylphosphate ⇌ UMP + Undecaprenyl diphospho N-acetyl-glucosamine in the cytosol. UDP-N-acetyl-D-glucosamine:undecaprenyl-phosphate N-acetyl-D-glucosamine phosphotransferase (EC 2.7.8.33), encoded by XP_034422031.1.

Glycerolipid metabolism
- ATP + Glycerol → ADP + H+ + Glycerol-3-phosphate in the cytosol. ATP:glycerol 3-phosphotransferase (EC 2.7.1.30), encoded by XP_034423799.1.

long-chain fatty acid activation
- ATP + CoA + ocdca → PPi + AMP + H+ + strcoa in the cytosol. acyl-coenzyme A ligase (EC 6.2.1.3), encoded by XP_034422394.1 or XP_034420001.1 or XP_034423073.1 or XP_034424360.1.
- ATP + CoA + Myristic acid → PPi + AMP + H+ + Myristoyl-CoA in the cytosol. acyl-coenzyme A ligase (EC 6.2.1.3), encoded by XP_034422394.1 or XP_034420001.1 or XP_034423073.1 or XP_034424360.1.

Caprolactam degradation
- H2O + 2-Oxepanone ⇌ H+ + 6-Hydroxyhexanoate in the cytosol. epsilon-Caprolactone lactonohydrolase (EC 3.1.1.-, 3.1.1.17), encoded by XP_034421806.1.

superpathway of histidine, purine, and pyrimidine biosynthesis
- S-Dihydroorotate + Ubiquinone-8 → Orotate + Ubiquinol-8 in the cytosol. (S)-dihydroorotate:quinone oxidoreductase (EC 1.3.3.1, 1.3.5.2), encoded by XP_034419621.1.

9-decynoate biosynthesis
- ATP + Decanoate + ACP → PPi + AMP + H+ + Decanoyl-ACP in the cytosol. acyl-[acyl-carrier-protein] synthetase  (n-C10:0) (EC 6.2.1.20), encoded by XP_034419940.1.

pentose phosphate pathway (oxidative branch) I
- NADP + D-glucose-6-phosphate ⇌ NADPH + H+ + 6-phospho-D-glucono-1-5-lactone in the cytosol. D-glucose-6-phosphate:NADP+ 1-oxidoreductase (EC 1.1.1.363, 1.1.1.49), encoded by XP_034423327.1.

thiazole biosynthesis I (facultative anaerobic bacteria)
- NADPH + S-Adenosyl-L-methionine + L-Tyrosine ⇌ NADP + L-Methionine + p-Cresol + 5'-Deoxyadenosine + Iminoglycine in the cytosol. rxn42709_c0 (EC 4.1.99.19), encoded by XP_034422222.1.

pyruvate fermentation to acetate and lactate I
- NAD + CoA + Pyruvate → NADH + CO2 + Acetyl-CoA in the cytosol. pyruvate:NAD+ 2-oxidoreductase (CoA-acetylating) (EC 1.2.1.-, 1.2.1.M10, 1.2.4.1), encoded by XP_034420894.1 or XP_034420894.1 or XP_034421588.1 or XP_034423254.1 or XP_034420291.1.

methylerythritol phosphate pathway I
- H2O + 1-Hydroxy-2-methyl-2-butenyl 4-diphosphate + Oxidized-flavodoxins ⇌ 2 H+ + 2-C-methyl-D-erythritol2-4-cyclodiphosphate + Reduced-flavodoxins in the cytosol. rxn43581_c0 (EC 1.17.7.3), encoded by XP_034420311.1.

Nitrogen metabolism
- 2 H+ + Carbamate → CO2 + NH3 in the cytosol. carbamate hydro-lyase (EC 3.5.1.110, 4.2.1.104), no gene assigned.

Lysine degradation
- 2-Oxo-6-aminocaproate → H2O + H+ + delta1-Piperideine-2-carboxylate in the cytosol. 6-Amino-2-oxohexanoate cyclation, no gene assigned.

Tryptophan metabolism
- 2-Amino-3-carboxymuconate semialdehyde → H2O + Quinolinate in the cytosol. rxn02989, no gene assigned.

L-lysine degradation VII
- H2O2 + 2-Oxo-6-aminocaproate → H2O + CO2 + 5-Aminopentanoate in the cytosol. RXN-8243, no gene assigned.

superpathway of (Kdo)2-lipid A biosynthesis
- D-Ribulose5-phosphate → D-Arabinose5-phosphate in the cytosol. D-arabinose-5-phosphate aldose-ketose-isomerase (EC 5.3.1.13), no gene assigned.

Lipid A-core biosynthesis (E. coli K-12)
- kdo2-lipid a + ADP-L-glycero-D-manno-heptose + 3 H+ → heptosyl-kdo2-lipidA + ADP in the cytosol. heptosyltransferase I (LPS core synthesis) (EC 2.4.-.-), no gene assigned.
- ADP-L-glycero-D-manno-heptose + heptosyl-kdo2-lipidA → ADP + heptosyl-heptosyl-kdo2-lipidA in the cytosol. heptosyltransferase II (LPS core synthesis) (EC 2.-.-.-), no gene assigned.

Phenylalanine metabolism
- NAD + CoA + Acetaldehyde → NADH + Acetyl-CoA + H+ in the cytosol. acetaldehyde:NAD+ oxidoreductase (CoA-acetylating) (EC 1.2.1.10), no gene assigned.
- L-Glutamate + Phenylpyruvate → 2-Oxoglutarate + L-Phenylalanine in the cytosol. L-Phenylalanine:2-oxoglutarate aminotransferase (EC 2.6.1.1, 2.6.1.5, 2.6.1.57), no gene assigned.

Toluene degradation
- p-Hydroxybenzaldehyde + H2O + NAD → NADH + 2 H+ + 4-Hydroxybenzoate in the cytosol. 4-hydroxybenzaldehyde:NAD+ oxidoreductase (EC 1.2.1.28, 1.2.1.64), no gene assigned.

L-lysine biosynthesis I
- L-Aspartate4-semialdehyde + Pyruvate → Dihydrodipicolinate + 2 H2O + H+ in the cytosol. L-Aspartate-4-semialdehyde hydro-lyase (adding pyruvate and cyclizing) (EC 4.2.1.52), no gene assigned.

Glyoxylate and dicarboxylate metabolism
- Glycolate + NAD → NADH + Glyoxalate + H+ in the cytosol. Glycolate:NAD+ oxidoreductase (EC 1.1.1.26, 1.1.1.29, 1.1.99.14), no gene assigned.
- Succinate + Glyoxalate → Isocitrate in the cytosol. isocitrate glyoxylate-lyase (succinate-forming) (EC 4.1.3.1), no gene assigned.

1,3-propanediol biosynthesis (engineered)
- D-Glucose [extracellular] + H+ [extracellular] → D-Glucose [cytosol] + H+ [cytosol]. D-glucose transport in via proton symport, no gene assigned.

rubber biosynthesis
- Farnesyldiphosphate + Isopentenyldiphosphate → trans,trans,cis-Geranylgeranyl diphosphate + PPi + H+ in the cytosol. Farnesyl diphosphate:Isopentenyl diphosphate farnesyl cistransferase (EC 2.5.1.-), no gene assigned.

Starch and sucrose metabolism
- D-Glucose + D-glucose-6-phosphate → Trehalose 6-phosphate + H2O in the cytosol. alpha,alpha-Trehalose-6-phosphate phosphoglucohydrolase (EC 3.2.1.122, 3.2.1.93), no gene assigned.

Glycerophospholipid metabolism
- NADH + H+ + Glycerone-phosphate → NAD + Glycerol-3-phosphate in the cytosol. sn-Glycerol-3-phosphate:NAD+ 2-oxidoreductase (EC 1.1.1.8, 1.1.1.94), no gene assigned.

D-Alanine metabolism
- L-Alanine → D-Alanine in the cytosol. alanine racemase (EC 5.1.1.1), no gene assigned.
- ATP + 2 D-Alanine → Ala-Ala + ADP + Phosphate + H+ in the cytosol. D-AlanineD-Alanine ligase (ADP-forming) (EC 6.3.2.4), no gene assigned.

beta-Alanine metabolism
- L-Aspartate + H+ → beta-Alanine + CO2 in the cytosol. L-aspartate 1-carboxy-lyase (beta-alanine-forming) (EC 4.1.1.11, 4.1.1.15), no gene assigned.

Tropane, piperidine and pyridine alkaloid biosynthesis
- Allysine + NADH + NH3 + H+ → H2O + NAD + L-Lysine in the cytosol. L-Lysine:NAD+ 6-oxidoreductase (deaminating) (EC 1.4.1.18), no gene assigned.

trehalose biosynthesis I
- UDP + Trehalose 6-phosphate → UDP-glucose + D-glucose-6-phosphate in the cytosol. UDPglucose:D-glucose-6-phosphate 1-alpha-D-glucosyltransferase (EC 2.4.1.15), no gene assigned.

superpathway of purine nucleotides de novo biosynthesis II
- ATP + Formate + GAR → ADP + Phosphate + H+ + N-Formyl-GAR in the cytosol. glycinamide ribonucleotide transformylase (EC 2.1.2.-), no gene assigned.

biotin biosynthesis II
- L-Lysine + 8-Amino-7-oxononanoate → 7-8-Diaminononanoate + Allysine in the cytosol. L-lysine:8-amino-7-oxononanoate aminotransferase (EC 2.6.1.105), no gene assigned.

UDP-N-acetylmuramoyl-pentapeptide biosynthesis III (meso-diaminopimelate containing)
- ATP + L-Glutamate + UDP-N-acetylmuramoyl-L-alanine → UDP-N-acetyl-alpha-D-muramoyl-L-alanyl-L-glutamate + ADP + Phosphate + H+ in the cytosol. rxn47267_c0 (EC 6.3.2.aa), no gene assigned.
- H2O + ATP + UDP-N-acetyl-alpha-D-muramoyl-L-alanyl-L-glutamate → PPi + AMP + 2 H+ + UDP-N-acetylmuramoyl-L-alanyl-D-glutamate in the cytosol. rxn41387_c0 (EC 5.1.1.e), no gene assigned.

superpathway of pentose and pentitol degradation
- an oxidized electron carrier + Glycolaldehyde → A(H2) + H+ + Glycolate in the cytosol. rxn41185_c0 (EC 1.2.99.-), no gene assigned.

mixed acid fermentation
- Phosphate + Oxaloacetate → Phosphoenolpyruvate + H2CO3 in the cytosol. phosphate:oxaloacetate carboxy-lyase (phosphorylating) (EC 4.1.1.31), no gene assigned.

dissimilatory sulfate reduction II (to thiosulfate)
- 3 H2O + H2S2O3 + 2 an oxidized electron carrier → 3 H+ + 2 Sulfite + 2 A(H2) in the cytosol. rxn46249_c0, no gene assigned.
- Sulfite + Trithionate + A(H2) → H2S2O3 + an oxidized electron carrier in the cytosol. R186-RXN, no gene assigned.

sulfide oxidation III (persulfide dioxygenase)
- S-Sulfanylglutathione + O2 → (2S)-2-azaniumyl-5-{[(2R)-1-[(carboxylatomethyl)amino]-1-oxo-3-(sulfinatosulfanyl)propan-2-yl]amino}-5-oxopentanoate + H+ in the cytosol. S-sulfanylglutathione:oxygen oxidoreductase, no gene assigned.
- H2O + (2S)-2-azaniumyl-5-{[(2R)-1-[(carboxylatomethyl)amino]-1-oxo-3-(sulfinatosulfanyl)propan-2-yl]amino}-5-oxopentanoate → GSH + Sulfite in the cytosol. rxn41401_c0, no gene assigned.

sulfur oxidation II (Fe+3-dependent)
- GSH + S → S-Sulfanylglutathione in the cytosol. R08677 (EC 1.13.11.18), no gene assigned.